One subsystem of SRR9206489.asm1 (Gibbons-Lab/2021_microbiome_course_data), a genome-scale metabolic model of an organism or community that the file does not name: 5 reactions and 9 genes.
The model file names no subsystems; reactions are grouped by the subsystem or pathway that their identifiers have in BiGG, VMH, KEGG or MetaCyc, so a group may be only a fragment of its pathway.

- Fumarate + Menaquinol 6 -> Menaquinone 6 + Succinate in the cytosol. FRD5 (EC 1.3.99.1), no gene assigned.
- 2-Oxoglutarate + CoA + Oxidized ferredoxin -> H+ + CO2 + Reduced ferredoxin + Succinyl-CoA in the cytosol. 2-oxoglutarate synthase (rev) (EC 1.2.7.3), encoded by k141_84_78 and k141_84_79.
- ATP + Bicarbonate + Pyruvate -> ADP + H+ + Oxaloacetate + Phosphate in the cytosol. Pyruvate carboxylase (EC 6.4.1.1), encoded by k141_29_29 or k141_57_62 or k141_63_23 or k141_63_24 or (k141_29_29 and k141_63_23).
- Dihydrolipoamide + NAD+ -> H+ + Lipoamide + NADH in the cytosol. Pyruvate dehydrogenase (dihydrolipoamide dehydrogenase) reversible (EC 1.8.1.4), encoded by k141_100_31 or k141_22_27 or k141_93_72.
- 2-Oxoglutarate + H+ + Lipoamide <-> CO2 + S Succinyldihydrolipoamide in the cytosol. Oxoglutarate dehydrogenase (lipoamide) (EC 1.2.4.2), no gene assigned.

Genes: k141_84_78, k141_84_79, k141_29_29, k141_57_62, k141_63_23, k141_63_24, k141_100_31, k141_22_27, k141_93_72

Subsystem: TCA cycle